One subsystem of NT5022 (franciscozorrilla/melanie_screen_GEMs), a genome-scale metabolic model of an organism or community that the file does not name: 10 reactions and 10 genes.
The model file names no subsystems; reactions are grouped by the subsystem or pathway that their identifiers have in BiGG, VMH, KEGG or MetaCyc, so a group may be only a fragment of its pathway.

1. Fumarate reductase
   Fumarate + Menaquinol 8 → Menaquinone 8 + Succinate  (cytosol)
   Genes: NZ_CP028341_1_607 or (NZ_CP028341_1_606 and NZ_CP028341_1_607)

2. Succinyl-CoA synthetase (ADP-forming), EC 6.2.1.5
   ATP + CoA + Succinate ⇌ ADP + Phosphate + Succinyl-CoA  (cytosol)
   Genes: NZ_CP028341_1_907 and NZ_CP028341_1_908

3. Fumarate reductase, EC 1.3.99.1
   2-Demethylmenaquinol 8 + Fumarate → 2-Demethylmenaquinone 8 + Succinate  (cytosol)
   Genes: NZ_CP028341_1_607 or (NZ_CP028341_1_606 and NZ_CP028341_1_607)

4. Malate dehydrogenase, EC 1.1.1.37
   L-Malate + NAD+ ⇌ H+ + NADH + Oxaloacetate  (cytosol)
   Genes: NZ_CP028341_1_1345

5. Citrate synthase, EC 2.3.3.3
   Acetyl-CoA + H2O + Oxaloacetate → Citrate + CoA + H+  (cytosol)
   Genes: NZ_CP028341_1_470

6. ATP-Citrate lyase, EC 4.1.3.6
   ATP + Citrate + CoA → Acetyl-CoA + ADP + Oxaloacetate + Phosphate  (cytosol)

7. Aconitase, EC 4.2.1.3
   Citrate ⇌ Isocitrate  (cytosol)
   Genes: NZ_CP028341_1_1280

8. Isocitrate dehydrogenase (NADP), EC 1.1.1.42
   Isocitrate + NADP+ ⇌ 2-Oxoglutarate + CO2 + NADPH  (cytosol)
   Genes: NZ_CP028341_1_875

9. 2-Oxogluterate dehydrogenase, EC 2.3.1.61
   2-Oxoglutarate + CoA + NAD+ → CO2 + NADH + Succinyl-CoA  (cytosol)
   Genes: NZ_CP028341_1_1123

10. Succinate dehydrogenase, EC 1.3.5.1
   FADH2 + Fumarate → FAD + Succinate  (cytosol)
   Genes: NZ_CP028341_1_1495 or NZ_CP028341_1_607 or (NZ_CP028341_1_606 and NZ_CP028341_1_607)

Genes: NZ_CP028341_1_1280, NZ_CP028341_1_1123, NZ_CP028341_1_470, NZ_CP028341_1_607, NZ_CP028341_1_606, NZ_CP028341_1_875, NZ_CP028341_1_1345, NZ_CP028341_1_1495, NZ_CP028341_1_907, NZ_CP028341_1_908

Subsystem: Citric Acid Cycle